AGORA2 Bacillus cereus AND1407: Bile acid synthesis
Organism: Bacillus cereus AND1407
3 reactions and 12 genes.

- 3a,7a-Dihydroxy-5b-24-oxocholestanoyl-CoA + CoA -> chenodeoxycholoyl coenzyme a + Propanoyl-CoA in the cytosol. Propanoyl Coenzyme A C-Acyltransferase cytosolic, encoded by WP_001084170.1.
- choloyl-CoA(4-) + H2O -> Cholate + CoA + H+ in the cytosol. Palmitoyl Coenzyme A Hydrolase, encoded by WP_000134902.1 or IC5_RS06780. MetaNetX MNXR103558.
- NAD+ + 5beta-cholestane-3alpha,7alpha,26-triol <-> H+ + NADH + 3alpha,7alpha-dihydroxy-5beta-cholestan-26-al in the cytosol. Alcohol Dehydrogenase Bile Acid Biosynthesis, encoded by IC5_RS10135 or WP_000546056.1 or IC5_RS08010 or WP_001158496.1 or IC5_RS13645 or IC5_RS06385 or WP_000645253.1 or WP_000437340.1 or WP_000644611.1. MetaNetX MNXR105375.